TETRAHYDROBIOPTERIN METABOLISM in Streptococcus salivarius JIM8777
Subsystem of Streptococcus salivarius JIM8777 (Bhagyasri20/ScRNA_seq), a genome-scale metabolic model of Streptococcus salivarius JIM8777. It holds 3 reactions and 1 gene.
The model file names no subsystems; reactions are grouped by the subsystem or pathway that their identifiers have in BiGG, VMH, KEGG or MetaCyc, so a group may be only a fragment of its pathway.

reaction | equation | compartment | EC | gene rule | PMID
GTP 7, 8-8, 9-Dihydrolase | GTP + H2O -> Formamidopyrimidine nucleoside triphosphate | cytosol | 3.5.4.16 | g.26457.CDS.1897 | -
2-Amino-4-Hydroxy-6- (Erythro-1, 2, 3-Trihydroxypropyl) Dihydropteridine Triphosphate 7, 8-8, 9-Dihydrolase | 7,8-dihydroneopterin 3-triphosphate(4-) + H2O -> 2,5-Diamino-6-(5-triphosphoryl-3,4-trihydroxy-2-oxopentyl)- amino-4-oxopyrimidine | cytosol | 3.5.4.16 | g.26457.CDS.1897 | -
GTP 7, 8-8, 9-Dihydrolase | 2,5-Diaminopyrimidine nucleoside triphosphate -> 2,5-Diamino-6-(5-triphosphoryl-3,4-trihydroxy-2-oxopentyl)- amino-4-oxopyrimidine | cytosol | 3.5.4.16 | g.26457.CDS.1897 | -